AGORA2 Enterococcus faecium CRL1879: Reactions with no subsystem
Organism: Enterococcus faecium CRL1879
5 reactions and 6 genes.

- ADP [cytosol] + 4 H+ [extracellular space] + phosphate [cytosol] -> ATP [cytosol] + H2O [cytosol] + 3 H+ [cytosol]. ATP synthase (four protons for one ATP) (EC 3.6.3.14), encoded by I131_06215 and unknown gene and I131_06200 and I131_06195 and unknown genes and I131_06210 and I131_06205 and unknown gene. MetaNetX MNXR81785.
- H+ + Menaquinone 8 + NADH -> Menaquinol 8 + NAD+ in the cytosol. NADH dehydrogenase (menaquinone-8 & 0 protons) (EC 1.6.5.3), encoded by I131_02475. MetaNetX MNXR83428.
- H+ + NADH + Ubiquinone-8 -> NAD+ + Ubiquinol-8 in the cytosol. NADH dehydrogenase (ubiquinone-8 ) (EC 1.6.5.3), encoded by I131_02475. MetaNetX MNXR83430.
- 2-Demethylmenaquinone 8 + H+ + NADH -> 2-Demethylmenaquinol 8 + NAD+ in the cytosol. NADH dehydrogenase (demethylmenaquinone-8 & 0 protons) (EC 1.6.5.3), encoded by I131_02475. MetaNetX MNXR26765.
- 0.0079397 10-Formyltetrahydrofolate + 0.0079397 2-Demethylmenaquinone 8 + 0.0079397 5-Methyltetrahydrofolate + 0.0079397 acyl carrier protein + 0.0018061 Peptidoglycan polymer (n subunits) + 0.0079397 Adenosylcobalamin + 0.0018061 Anteisoheptadecanoyllipoteichoic acid (n=24), linked, unsubstituted + 0.0018061 Anteisoheptadecanoyllipoteichoic acid (n=24), linked, N-acetyl-D-glucosamine + 0.0018061 Anteisoheptadecanoyllipoteichoic acid (n=24), linked, D-alanine substituted + 0.0018061 Anteisoheptadecanoyllipoteichoic acid (n=24), linked, glucose substituted + 0.26756 L-alanine + 0.0079397 S-Adenosyl-L-methionine + 0.1934 L-arginine + 0.14833 L-asparagine + 0.14833 L-aspartate + 41.2914 ATP + 0.0079397 calcium(2+) + 0.0079397 Chloride + 0.0085871 cardiolipin (tetraoctadecanoyl, n-C18:0) + 0.0085871 cardiolipin (14-methyl-hexadecanoyl, anteiso-C17) + 0.0085871 cardiolipin (15-methyl-hexadecanoyl, iso-C17) + 0.0079397 CoA + 0.0079397 Co2+ + 0.026124 CTP + 0.0079397 Cu2+ + 0.056954 L-cysteine + 0.02686 dCTP + 0.02686 dGTP + DNA replication + 0.0079397 FAD + 0.0079397 Fe2+ + 0.0079397 Fe3+ + 0.261 L-glutamine + 0.261 L-glutamate + 0.40933 Glycine + 0.0018061 glycerol teichoic acid (n=45), linked, unsubstituted + 0.0018061 glycerol teichoic acid (n=45), linked, D-ala substituted + 0.0018061 glycerol teichoic acid (n=45), linked, glucose substituted + 0.0079397 Reduced glutathione + 0.042403 GTP + 41.257 H+ + 0.081948 L-histidine + 0.0018061 Isoheptadecanoyllipoteichoic acid (n=24), linked, unsubstituted + 0.0018061 Isoheptadecanoyllipoteichoic acid (n=24), linked, N-acetyl-D-glucosamine + 0.0018061 Isoheptadecanoyllipoteichoic acid (n=24), linked, D-alanine substituted + 0.0018061 Isoheptadecanoyllipoteichoic acid (n=24), linked, glucose substituted + 0.27043 L-isoleucine + 0.0079397 potassium + 0.34746 L-leucine + 0.3237 L-lysine + 0.1135 L-methionine + 0.0079397 magnesium + 0.0079397 Mn2+ + 0.0079397 Menaquinone 8 + 0.0079397 NAD+ + 0.0079397 NADP+ + 0.0085871 phosphatidylethanolamine (dioctadecanoyl, n-C18:0) + 0.0085871 Phosphatidylethanolamine (14-methyl-hexadecanoyl, anteiso-C17) + 0.0085871 Phosphatidylethanolamine (15-methyl-hexadecanoyl, iso-C17) + 0.0085871 Phosphatidylglycerol (dioctadecanoyl, n-C18:0) + 0.0085871 Phosphatidylglycerol (14-methyl-hexadecanoyl, anteiso-C17) + 0.0085871 Phosphatidylglycerol (15-methyl-hexadecanoyl, iso-C17) + 0.17619 L-phenylalanine + 0.0079397 Protoheme + 0.16103 L-proline + Protein biosynthesis + 0.0079397 Putrescine + 0.0079397 Pyridoxal 5-phosphate + 0.0079397 Ubiquinone-8 + 0.0079397 Riboflavin + RNA transcription + 0.21675 L-serine + 0.0079397 Siroheme + 0.0079397 sulfate + 0.0079397 Spermidine + 0.0018061 Stearoyllipoteichoic acid (n=24), linked, unsubstituted + 0.0018061 Stearoyllipoteichoic acid (n=24), linked, N-acetyl-D-glucosamine + 0.0018061 Stearoyllipoteichoic acid (n=24), linked, D-alanine substituted + 0.0018061 Stearoyllipoteichoic acid (n=24), linked, glucose substituted + 0.0018061 minor teichoic acid (acetylgalactosamine glucose phosphate, n=30) + 0.0079397 5,6,7,8-Tetrahydrofolate + 0.0079397 Thiamine diphosphate + 0.18684 L-threonine + 0.054496 L-tryptophan + 0.11104 L-tyrosine + 0.0018061 Undecaprenyl diphosphate + 0.028225 UTP + 0.30772 L-valine + 0.0079397 Zinc -> 0.0072242 Peptidoglycan polymer (n-1 subunits) + 41.257 ADP + 0.0079397 apoprotein + Produced biomass + 0.0079397 Cobinamide + 0.0079397 5,6-Dimethylbenzimidazole + 45.354 H2O + 41.2491 phosphate + 0.18487 Diphosphate in the cytosol. bio1, no gene assigned.